One subsystem of miBC2022_Anaerocaecibacter_muris_CLA_AA_M11-draft (thh32/MiMiC2), a genome-scale metabolic model of an organism or community that the file does not name: 3 reactions and 1 gene.

1. L-Leucine:2-oxoglutarate aminotransferase, EC 2.6.1.42
   2-Oxoglutarate + L-Leucine <-> L-Glutamate + 4MOP  (cytosol)
   Genes: NODE_8_length_73368_cov_449.581640_57733_56696

2. L-Valine:2-oxoglutarate aminotransferase, EC 2.6.1.42
   2-Oxoglutarate + L-Valine <-> L-Glutamate + 3-Methyl-2-oxobutanoate  (cytosol)
   Genes: NODE_8_length_73368_cov_449.581640_57733_56696

3. L-Isoleucine:2-oxoglutarate aminotransferase, EC 2.6.1.42
   2-Oxoglutarate + L-Isoleucine <-> L-Glutamate + 3MOP  (cytosol)
   Genes: NODE_8_length_73368_cov_449.581640_57733_56696

Subsystem: L-leucine degradation V (oxidative Stickland reaction)